CoA synthesis in Enterococcus faecium E1133
Subsystem of AGORA2 Enterococcus faecium E1133, a genome-scale metabolic model of Enterococcus faecium E1133, version 2.01. It holds 11 reactions and 11 genes.

1. acyl-carrier protein synthase, EC 2.7.8.7
   apoprotein + CoA → acyl carrier protein + H+ + adenosine 3,5-bismonophosphate(4-)  (cytosol)
   Genes: OGS_RS14410
   MetaNetX MNXR81542

2. 3-methyl-2-oxobutanoate hydroxymethyltransferase, EC 2.1.2.11
   3-methyl-2-oxobutanoate + H2O + 5,10-Methylenetetrahydrofolate → 2-Dehydropantoate + 5,6,7,8-Tetrahydrofolate  (cytosol)
   Genes: 1138890.3.1580.peg
   MetaNetX MNXR3626

3. 2-dehydropantoate 2-reductase, EC 1.1.1.169
   2-Dehydropantoate + H+ + NADPH → NADP+ + (R)-Pantoate  (cytosol)
   Genes: 1138890.3.1084.peg

4. pantothenate synthase, EC 6.3.2.1
   beta-alanine + ATP + (R)-Pantoate → AMP + H+ + (R)-Pantothenate + Diphosphate  (cytosol)
   Genes: 1138890.3.1579.peg
   MetaNetX MNXR4088

5. Pantothenate Kinase, EC 2.7.1.33
   ATP + (R)-Pantothenate → D-4-Phosphopantothenate + ADP + H+  (cytosol)
   Genes: 1138890.3.2572_7.peg
   Rhea 16376; KEGG R03018; MetaNetX MNXR103050

6. Phosphopantothenate-Cysteine Ligase, EC 6.3.2.-, 6.3.2.5
   D-4-Phosphopantothenate + ATP + L-cysteine → N-((R)-4-Phosphopantothenoyl)-L-cysteine + AMP + H+ + Diphosphate  (cytosol)
   Genes: OGS_RS11110 or OGS_RS11105
   Rhea 25159; KEGG R04230; MetaNetX MNXR103120

7. Phosphopantothenoylcysteine Decarboxylase, EC 4.1.1.36
   N-((R)-4-Phosphopantothenoyl)-L-cysteine + H+ → CO2 + Pantetheine 4-phosphate  (cytosol)
   Genes: 1138890.3.1126.peg
   Rhea 16796; KEGG R03269; MetaNetX MNXR103098

8. Phosphopantetheine Adenylyltransferase (Ec 2.7.7.3)
   ATP + H+ + Pantetheine 4-phosphate → Dephospho-CoA + Diphosphate  (cytosol)
   Genes: 1138890.3.712_15.peg
   MetaNetX MNXR4514

9. Dephospho Coenzyme A Kinase, EC 2.7.1.24
   ATP + Dephospho-CoA → ADP + CoA + H+  (cytosol)
   Genes: 1138890.3.354_12.peg
   Rhea 18248; KEGG R00130; MetaNetX MNXR97762

10. ATP:Pantothenate 4-Phosphotransferase, EC 2.7.1.33
   ATP + pantetheine ⇌ ADP + H+ + Pantetheine 4-phosphate  (cytosol)
   Genes: 1138890.3.2572_7.peg
   MetaNetX MNXR5843

11. (R)-4-Phosphopantothenate:L-Cysteine Ligase Ec:6.3.2.5
   D-4-Phosphopantothenate + CTP + L-cysteine → N-((R)-4-Phosphopantothenoyl)-L-cysteine + CMP + H+ + Diphosphate  (cytosol)
   Genes: 1138890.3.1127.peg
   MetaNetX MNXR4400

Genes: OGS_RS14410, 1138890.3.354_12.peg, 1138890.3.1084.peg, 1138890.3.1580.peg, 1138890.3.1579.peg, 1138890.3.2572_7.peg, 1138890.3.1126.peg, OGS_RS11110, OGS_RS11105, 1138890.3.712_15.peg, 1138890.3.1127.peg